Gut microbiome atlas model msp_0076: Amino sugar and nucleotide sugar metabolism
Organism: Blautia wexlerae (metagenomic species pangenome msp_0076)
12 reactions.
The model file names no subsystems; reactions are grouped by the subsystem or pathway that their identifiers have in BiGG, VMH, KEGG or MetaCyc, so a group may be only a fragment of its pathway.

1. Hexosaminidase (rxn00016), EC 3.2.1.52
   H2O + Chitobiose → 2 N-Acetyl-D-glucosamine  (cytosol)

2. N-Acetylneuraminate pyruvate-lyase (rxn01322), EC 4.1.3.3
   Neu5Ac ⇌ Pyruvate + N-Acetyl-D-mannosamine  (cytosol)

3. N-Acetyl-D-glucosamine-6-phosphate amidohydrolase (rxn01484), EC 3.5.1.25
   H2O + N-Acetyl-D-glucosamine 6-phosphate → Acetate + D-Glucosamine phosphate  (cytosol)

4. D-Glucosamine-6-phosphate ketol-isomerase(deaminating) (rxn00552), EC 3.5.99.6
   H2O + D-Glucosamine phosphate ⇌ NH3 + D-fructose-6-phosphate  (cytosol)

5. D-Glucosamine 1-phosphate 1,6-phosphomutase (rxn01485), EC 5.4.2.10, 5.4.2.2
   D-Glucosamine1-phosphate ⇌ D-Glucosamine phosphate  (cytosol)

6. N-Acetyl-D-glucosamine 6-phosphate 2-epimerase (rxn01506), EC 5.1.3.9
   N-Acetyl-D-glucosamine 6-phosphate ⇌ N-Acetylmannosamine 6-phosphate  (cytosol)

7. Acetyl-CoA:D-glucosamine-1-phosphate N-acetyltransferase (rxn03638), EC 2.3.1.157, 2.3.1.4
   Acetyl-CoA + D-Glucosamine1-phosphate → CoA + H+ + N-Acetyl-D-glucosamine1-phosphate  (cytosol)

8. UTP:N-acetyl-alpha-D-glucosamine-1-phosphate uridylyltransferase (rxn00293), EC 2.7.7.23
   UTP + N-Acetyl-D-glucosamine1-phosphate ⇌ PPi + UDP-N-acetylglucosamine  (cytosol)

9. Phosphoenolpyruvate:UDP-N-acetyl-D-glucosamine (rxn00461), EC 2.5.1.7
   UDP-N-acetylglucosamine + Phosphoenolpyruvate ⇌ Phosphate + H+ + UDP-N-acetylglucosamine enolpyruvate  (cytosol)

10. UDP-N-acetylmuramate:NADP+ oxidoreductase (rxn02284), EC 1.1.1.158
   NADH + H+ + UDP-N-acetylglucosamine enolpyruvate → NAD + UDP-MurNAc  (cytosol)

11. UDP-N-acetylmuramate:NADP+ oxidoreductase (rxn02285), EC 1.1.1.158
   NADPH + H+ + UDP-N-acetylglucosamine enolpyruvate → NADP + UDP-MurNAc  (cytosol)

12. rxn07476, EC 2.7.8.-
   Undecaprenylphosphate + UDP-L-Ara4FN ⇌ UDP + Undecaprenyl phosphate alpha-L-Ara4FN  (cytosol)